# Degradation of aromatic compounds - Bdellovibrio sp. ZAP7
KEGG pathway bdz01220
Organism: Bdellovibrio sp. ZAP7 (Prokaryotes > Bacteria > Bdellovibrionota > Bdellovibrio)
Projected from a reference pathway through KEGG orthologs, so not all of it need apply to this organism.
Class: Pathway map

Reactions:
2-Hydroxymuconate semialdehyde => 2-Hydroxymuconate. 2-Hydroxymuconate semialdehyde + NAD+ + H2O <=> 2-Hydroxymuconate + NADH + H+ (R02762, EC 1.2.1.85). Catalysed by aminomuconate-semialdehyde/2-hydroxymuconate-6-semialdehyde dehydrogenase: DOM22_02555.
2-Hydroxy-5-methyl-cis,cis-muconic semialdehyde => 2-Hydroxy-5-methyl-cis,cis-muconate. 2-Hydroxy-5-methyl-cis,cis-muconic semialdehyde + NAD+ + H2O <=> 2-Hydroxy-5-methyl-cis,cis-muconate + NADH + H+ (R05353, EC 1.2.1.85). Catalysed by aminomuconate-semialdehyde/2-hydroxymuconate-6-semialdehyde dehydrogenase: DOM22_02555.
1-Hydroxymethylnaphthalene => 1-Naphthaldehyde. 1-Hydroxymethylnaphthalene + NAD+ <=> 1-Naphthaldehyde + NADH + H+ (R06917, EC 1.1.1.1). Catalysed by S-(hydroxymethyl)glutathione dehydrogenase / alcohol dehydrogenase: DOM22_19180.
(2-Naphthyl)methanol => 2-Naphthaldehyde. (2-Naphthyl)methanol + NAD+ <=> 2-Naphthaldehyde + NADH + H+ (R06927, EC 1.1.1.1). Catalysed by S-(hydroxymethyl)glutathione dehydrogenase / alcohol dehydrogenase: DOM22_19180.
